One subsystem of Path2Models BMID000000142082, a genome-scale metabolic model of Nocardia brasiliensis ATCC 700358: 14 reactions and 12 genes.
The model assigns no subsystems; reactions are grouped by the KEGG pathway of their KEGG reaction, so a group may be only a fragment of its pathway. Arrows are two-way because the pipeline did not curate directions.

1. D-glucose-6-phosphate:NADP+ 1-oxidoreductase, EC 1.1.1.49
   H(+) + 6-O-phosphono-D-glucono-1,5-lactone + NADPH <-> NADP(+) + beta-D-glucose 6-phosphate(2-)  (intracellular)
   Genes: O3I_027925
   KEGG R00835, R02736

2. 6-phospho-D-gluconate:NADP+ 2-oxidoreductase (decarboxylating), EC 1.1.1.-, 1.1.1.44
   CO(2) + D-ribulose 5-phosphate(2-) + NADPH <-> 6-phosphonatooxy-D-gluconate + NADP(+)  (intracellular)
   Genes: O3I_033060 or O3I_040640
   KEGG R01528

3. Isocitrate:NADP+ oxidoreductase (decarboxylating), EC 1.1.1.42
   CO(2) + 2-oxoglutarate + NADPH <-> NADP(+) + isocitrate(3-)  (intracellular)
   Genes: O3I_005215
   KEGG R00267

4. L-ornithine carboxy-lyase (putrescine-forming), EC 4.1.1.17
   H(+) + L-ornithinium(1+) <-> putrescine + CO(2)  (intracellular)
   Genes: O3I_029700
   KEGG R00670

5. S-adenosylmethioninamine:putrescine 3-aminopropyltransferase, EC 2.5.1.16
   H(+) + spermidine(3+) + 5'-S-methyl-5'-thioadenosine <-> putrescine + S-adenosylmethioninaminium  (intracellular)
   Genes: O3I_029705
   KEGG R01920

6. S-adenosylmethioninamine:spermidine 3-aminopropyltransferase, EC 2.5.1.16, 2.5.1.22
   H(+) + 5'-S-methyl-5'-thioadenosine + spermine(4+) <-> spermidine(3+) + S-adenosylmethioninaminium  (intracellular)
   Genes: O3I_029705
   KEGG R02869

7. S-adenosylmethioninamine:cadaverine 3-aminopropyltransferase, EC 2.5.1.16
   H(+) + 5'-S-methyl-5'-thioadenosine + aminopropylcadaverine <-> S-adenosylmethioninaminium + cadaverine  (intracellular)
   Genes: O3I_029705
   KEGG R08359

8. (5-Glutamyl)-peptide:amino-acid 5-glutamyltransferase, EC 2.3.2.2
   H2O + R-S-Glutathione <-> H(+) + R-S-Cysteinylglycine + L-glutamate  (intracellular)
   Genes: O3I_013190 or O3I_028090
   KEGG R03916

9. R04951, EC 3.4.11.1, 3.4.11.2, 3.4.11.23, 3.4.13.-
   H2O + R-S-Cysteinylglycine <-> S-alkyl-L-cysteine + glycine  (intracellular)
   Genes: O3I_008670 or O3I_011320
   KEGG R04951

10. L-cysteinylglycine dipeptidase, EC 3.4.11.1, 3.4.11.2, 3.4.11.23, 3.4.13.-, 3.4.13.18, 3.4.13.3
   H2O + L-cysteinylglycine <-> glycine + L-cysteine zwitterion  (intracellular)
   Genes: O3I_008670 or O3I_011320
   KEGG R00899

11. L-glutamate:L-cysteine gamma-ligase (ADP-forming), EC 6.3.2.2
   H(+) + L-gamma-glutamyl-L-cysteinate(1-) + ADP + phosphate <-> ATP + L-cysteine zwitterion + L-glutamate  (intracellular)
   Genes: O3I_037005
   KEGG R00894

12. glutathione gamma-glutamylaminopeptidase, EC 2.3.2.2, 3.4.11.4, 3.4.19.13
   H2O + glutathione <-> L-cysteinylglycine + L-glutamate  (intracellular)
   Genes: O3I_013190 or O3I_028090
   KEGG R00494

13. glutathione:L-amino-acid 5-glutamyltransferase, EC 2.3.2.2
   H(+) + an L-amino acid + glutathione <-> 5-L-glutamyl amino acid + L-cysteinylglycine  (intracellular)
   Genes: O3I_013190 or O3I_028090
   KEGG R01262

14. glutathione:hydrogen-peroxide oxidoreductase, EC 1.11.1.9
   hydrogen peroxide + 2 glutathione <-> glutathione disulfide(2-) + 2 H2O  (intracellular)
   Genes: O3I_020200
   KEGG R00274

Genes: O3I_033060, O3I_040640, O3I_027925, O3I_029705, O3I_029700, O3I_008670, O3I_011320, O3I_013190, O3I_028090, O3I_020200, O3I_005215, O3I_037005

Subsystem: Glutathione metabolism